# Biosynthesis of amino acids - Microbacterium oleivorans
KEGG pathway moo01230
Organism: Microbacterium oleivorans (Prokaryotes > Bacteria > Actinomycetota > Microbacterium)
The steps and any description are KEGG's general ones. This genome's genes are matched to them by orthology.
Class: Pathway map

Valine/isoleucine biosynthesis, pyruvate => valine / 2-oxobutanoate => isoleucine (module M00019, complete in this genome):
1. Pyruvate => (S)-2-Acetolactate. (S)-2-Acetolactate + CO2 <=> 2 Pyruvate (R00226, EC 2.2.1.6). Catalysed by acetolactate synthase I/II/III large subunit: ilvB1 (BWL13_01586), xsc (BWL13_02284); acetolactate synthase I/III small subunit: ilvH (BWL13_01585).
2. (S)-2-Acetolactate <=> 3-Hydroxy-3-methyl-2-oxobutanoic acid (R05071, EC 1.1.1.86). Catalysed by ketol-acid reductoisomerase: ilvC (BWL13_01584).
3. 3-Hydroxy-3-methyl-2-oxobutanoic acid => (R)-2,3-Dihydroxy-3-methylbutanoate. (R)-2,3-Dihydroxy-3-methylbutanoate + NADP+ <=> 3-Hydroxy-3-methyl-2-oxobutanoic acid + NADPH + H+ (R04440, EC 1.1.1.86). Catalysed by ketol-acid reductoisomerase: ilvC.
* Alternative to steps 2-3: (S)-2-Acetolactate => (R)-2,3-Dihydroxy-3-methylbutanoate. (R)-2,3-Dihydroxy-3-methylbutanoate + NADP+ <=> (S)-2-Acetolactate + NADPH + H+ (R04439, EC 1.1.1.86). Catalysed by ketol-acid reductoisomerase: ilvC.
4. (R)-2,3-Dihydroxy-3-methylbutanoate => 3-Methyl-2-oxobutanoic acid. (R)-2,3-Dihydroxy-3-methylbutanoate <=> 3-Methyl-2-oxobutanoic acid + H2O (R04441, EC 4.2.1.9). Catalysed by dihydroxy-acid dehydratase: ilvD (BWL13_01587).
5. 3-Methyl-2-oxobutanoic acid <=> L-Valine. L-Valine + 2-Oxoglutarate <=> 3-Methyl-2-oxobutanoic acid + L-Glutamate (R01214, EC 2.6.1.42). Catalysed by branched-chain amino acid aminotransferase: ilvE (BWL13_01577).
6. New starting compound: 2-Oxobutanoate => (S)-2-Aceto-2-hydroxybutanoate. Pyruvate + 2-Oxobutanoate <=> (S)-2-Aceto-2-hydroxybutanoate + CO2 (R08648, EC 2.2.1.6). Catalysed by acetolactate synthase I/II/III large subunit: ilvB1, xsc; acetolactate synthase I/III small subunit: ilvH.
7. (S)-2-Aceto-2-hydroxybutanoate <=> (R)-3-Hydroxy-3-methyl-2-oxopentanoate (R05069, EC 1.1.1.86). Catalysed by ketol-acid reductoisomerase: ilvC.
8. (R)-3-Hydroxy-3-methyl-2-oxopentanoate => (R)-2,3-Dihydroxy-3-methylpentanoate. (R)-2,3-Dihydroxy-3-methylpentanoate + NADP+ <=> (R)-3-Hydroxy-3-methyl-2-oxopentanoate + NADPH + H+ (R05068, EC 1.1.1.86). Catalysed by ketol-acid reductoisomerase: ilvC.
9. (R)-2,3-Dihydroxy-3-methylpentanoate => (S)-3-Methyl-2-oxopentanoic acid. (R)-2,3-Dihydroxy-3-methylpentanoate <=> (S)-3-Methyl-2-oxopentanoic acid + H2O (R05070, EC 4.2.1.9). Catalysed by dihydroxy-acid dehydratase: ilvD.
10. (S)-3-Methyl-2-oxopentanoic acid <=> L-Isoleucine. L-Isoleucine + 2-Oxoglutarate <=> (S)-3-Methyl-2-oxopentanoic acid + L-Glutamate (R02199, EC 2.6.1.42). Catalysed by branched-chain amino acid aminotransferase: ilvE.

Lysine biosynthesis, succinyl-DAP pathway, aspartate => lysine (module M00016, complete in this genome):
1. L-Aspartate => 4-Phospho-L-aspartate. ATP + L-Aspartate <=> ADP + 4-Phospho-L-aspartate (R00480, EC 2.7.2.4). Catalysed by aspartate kinase: ask (BWL13_00766).
2. 4-Phospho-L-aspartate => L-Aspartate 4-semialdehyde. L-Aspartate 4-semialdehyde + Orthophosphate + NADP+ <=> 4-Phospho-L-aspartate + NADPH + H+ (R02291, EC 1.2.1.11). Catalysed by aspartate-semialdehyde dehydrogenase: asd (BWL13_00769).
3. L-Aspartate 4-semialdehyde => (2S,4S)-4-Hydroxy-2,3,4,5-tetrahydrodipicolinate. L-Aspartate 4-semialdehyde + Pyruvate <=> (2S,4S)-4-Hydroxy-2,3,4,5-tetrahydrodipicolinate + H2O (R10147, EC 4.3.3.7). Catalysed by 4-hydroxy-tetrahydrodipicolinate synthase: dapA (BWL13_00927).
4. (2S,4S)-4-Hydroxy-2,3,4,5-tetrahydrodipicolinate => 2,3,4,5-Tetrahydrodipicolinate. 2,3,4,5-Tetrahydrodipicolinate + NAD+ + H2O <=> (2S,4S)-4-Hydroxy-2,3,4,5-tetrahydrodipicolinate + NADH + H+ (R04198, EC 1.17.1.8). Catalysed by 4-hydroxy-tetrahydrodipicolinate reductase: dapB (BWL13_00918). Alternatively: 2,3,4,5-Tetrahydrodipicolinate + NADP+ + H2O <=> (2S,4S)-4-Hydroxy-2,3,4,5-tetrahydrodipicolinate + NADPH + H+ (R04199, EC 1.17.1.8). Catalysed by 4-hydroxy-tetrahydrodipicolinate reductase: dapB.
5. 2,3,4,5-Tetrahydrodipicolinate => N-Succinyl-2-L-amino-6-oxoheptanedioate. Succinyl-CoA + 2,3,4,5-Tetrahydrodipicolinate + H2O <=> CoA + N-Succinyl-2-L-amino-6-oxoheptanedioate (R04365, EC 2.3.1.117). Catalysed by 2,3,4,5-tetrahydropyridine-2,6-dicarboxylate N-succinyltransferase: dapD (BWL13_01712).
6. N-Succinyl-2-L-amino-6-oxoheptanedioate => N-Succinyl-LL-2,6-diaminoheptanedioate. N-Succinyl-LL-2,6-diaminoheptanedioate + 2-Oxoglutarate <=> N-Succinyl-2-L-amino-6-oxoheptanedioate + L-Glutamate (R04475, EC 2.6.1.17). Catalysed by acetylornithine/N-succinyldiaminopimelate aminotransferase: argD (BWL13_00973); N-succinyldiaminopimelate aminotransferase: dapC (BWL13_01672).
7. N-Succinyl-LL-2,6-diaminoheptanedioate => LL-2,6-Diaminoheptanedioate. N-Succinyl-LL-2,6-diaminoheptanedioate + H2O <=> Succinate + LL-2,6-Diaminoheptanedioate (R02734, EC 3.5.1.18). Catalysed by succinyl-diaminopimelate desuccinylase: dapE_2 (BWL13_01711).
8. LL-2,6-Diaminoheptanedioate <=> meso-2,6-Diaminoheptanedioate (R02735, EC 5.1.1.7). Catalysed by diaminopimelate epimerase: dapF (BWL13_00941).
9. meso-2,6-Diaminoheptanedioate => L-Lysine. meso-2,6-Diaminoheptanedioate <=> L-Lysine + CO2 (R00451, EC 4.1.1.20). Catalysed by diaminopimelate decarboxylase: lysA (BWL13_02102).

Methionine biosynthesis, aspartate => homoserine => methionine (module M00017, complete in this genome):
1. L-Aspartate => 4-Phospho-L-aspartate. Reaction R00480 (ask), as in step 1 of module M00016.
2. 4-Phospho-L-aspartate => L-Aspartate 4-semialdehyde. Reaction R02291 (asd), as in step 2 of module M00016.
3. L-Aspartate 4-semialdehyde => L-Homoserine. L-Homoserine + NAD+ <=> L-Aspartate 4-semialdehyde + NADH + H+ (R01773, EC 1.1.1.3). Catalysed by homoserine dehydrogenase: hom (BWL13_02101). Alternatively: L-Homoserine + NADP+ <=> L-Aspartate 4-semialdehyde + NADPH + H+ (R01775, EC 1.1.1.3). Catalysed by homoserine dehydrogenase: hom.
4. L-Homoserine => O-Succinyl-L-homoserine. Succinyl-CoA + L-Homoserine <=> CoA + O-Succinyl-L-homoserine (R01777, EC 2.3.1.46). Catalysed by homoserine O-acetyltransferase/O-succinyltransferase: metX (BWL13_02143).
5. O-Succinyl-L-homoserine => L-Cystathionine. O-Succinyl-L-homoserine + L-Cysteine <=> L-Cystathionine + Succinate (R03260, EC 2.5.1.48). Catalysed by cystathionine gamma-synthase: metB (BWL13_00474).
6. From the product of step 3: L-Homoserine => O-Phospho-L-homoserine. ATP + L-Homoserine <=> ADP + O-Phospho-L-homoserine (R01771, EC 2.7.1.39). Catalysed by homoserine kinase: thrB (BWL13_02099).
7. O-Phospho-L-homoserine => L-Cystathionine. Reaction R13363. No gene is listed for this step.
8. L-Cystathionine => L-Homocysteine. L-Cystathionine + H2O <=> L-Homocysteine + Ammonia + Pyruvate (R01286, EC 4.4.1.13). Catalysed by cysteine-S-conjugate beta-lyase: metC (BWL13_02096).
9. L-Homocysteine => L-Methionine. 5-Methyltetrahydropteroyltri-L-glutamate + L-Homocysteine <=> Tetrahydropteroyltri-L-glutamate + L-Methionine (R04405, EC 2.1.1.14). Catalysed by 5-methyltetrahydropteroyltriglutamate--homocysteine methyltransferase: metE (BWL13_00946), xecA1 (BWL13_02604).

Histidine biosynthesis, PRPP => histidine (module M00026, complete in this genome):
1. 5-Phospho-alpha-D-ribose 1-diphosphate => 1-(5-Phospho-D-ribosyl)-ATP. 1-(5-Phospho-D-ribosyl)-ATP + Diphosphate <=> ATP + 5-Phospho-alpha-D-ribose 1-diphosphate (R01071, EC 2.4.2.17). Catalysed by ATP phosphoribosyltransferase: hisG (BWL13_01421).
2. 1-(5-Phospho-D-ribosyl)-ATP => Phosphoribosyl-AMP. 1-(5-Phospho-D-ribosyl)-ATP + H2O <=> Phosphoribosyl-AMP + Diphosphate (R04035, EC 3.6.1.31). Catalysed by phosphoribosyl-ATP pyrophosphohydrolase: hisE (BWL13_01420).
3. Phosphoribosyl-AMP => 5-(5-Phospho-D-ribosylaminoformimino)-1-(5-phosphoribosyl)-imidazole-4-carboxamide. Phosphoribosyl-AMP + H2O <=> 5-(5-Phospho-D-ribosylaminoformimino)-1-(5-phosphoribosyl)-imidazole-4-carboxamide (R04037, EC 3.5.4.19). Catalysed by phosphoribosyl-AMP cyclohydrolase: hisI (BWL13_01423).
4. 5-(5-Phospho-D-ribosylaminoformimino)-1-(5-phosphoribosyl)-imidazole-4-carboxamide <=> N-(5'-Phospho-D-1'-ribulosylformimino)-5-amino-1-(5''-phospho-D-ribosyl)-4-imidazolecarboxamide (R04640, EC 5.3.1.16). Catalysed by phosphoribosyl isomerase A: hisA (BWL13_00952).
5. N-(5'-Phospho-D-1'-ribulosylformimino)-5-amino-1-(5''-phospho-D-ribosyl)-4-imidazolecarboxamide => D-erythro-1-(Imidazol-4-yl)glycerol 3-phosphate. N-(5'-Phospho-D-1'-ribulosylformimino)-5-amino-1-(5''-phospho-D-ribosyl)-4-imidazolecarboxamide + L-Glutamine <=> D-erythro-1-(Imidazol-4-yl)glycerol 3-phosphate + 1-(5'-Phosphoribosyl)-5-amino-4-imidazolecarboxamide + L-Glutamate (R04558, EC 4.3.2.10). Catalysed by imidazole glycerol-phosphate synthase subunit HisF: hisF (BWL13_01422); imidazole glycerol-phosphate synthase subunit HisH: hisH (BWL13_00951).
6. D-erythro-1-(Imidazol-4-yl)glycerol 3-phosphate => 3-(Imidazol-4-yl)-2-oxopropyl phosphate. D-erythro-1-(Imidazol-4-yl)glycerol 3-phosphate <=> 3-(Imidazol-4-yl)-2-oxopropyl phosphate + H2O (R03457, EC 4.2.1.19). Catalysed by imidazoleglycerol-phosphate dehydratase: hisB (BWL13_00950).
7. 3-(Imidazol-4-yl)-2-oxopropyl phosphate => L-Histidinol phosphate. L-Histidinol phosphate + 2-Oxoglutarate <=> 3-(Imidazol-4-yl)-2-oxopropyl phosphate + L-Glutamate (R03243, EC 2.6.1.9). Catalysed by histidinol-phosphate aminotransferase: hisC (BWL13_00949), pat (BWL13_02802).
8. L-Histidinol phosphate => L-Histidinol. L-Histidinol phosphate + H2O <=> L-Histidinol + Orthophosphate (R03013, EC 3.1.3.15). Catalysed by histidinol-phosphatase: hisN (BWL13_01609).
9. L-Histidinol => L-Histidinal. L-Histidinol + NAD+ <=> L-Histidinal + NADH + H+ (R03012, EC 1.1.1.23). Catalysed by histidinol dehydrogenase: hisD (BWL13_01061).
10. L-Histidinal => L-Histidine. L-Histidinal + H2O + NAD+ <=> L-Histidine + NADH + H+ (R01163, EC 1.1.1.23). Catalysed by histidinol dehydrogenase: hisD.

Glycolysis, core module involving three-carbon compounds (module M00002, complete in this genome):
1. Glycerone phosphate <=> D-Glyceraldehyde 3-phosphate. D-Glyceraldehyde 3-phosphate <=> Glycerone phosphate (R01015, EC 5.3.1.1). Catalysed by triosephosphate isomerase (TIM): tpiA (BWL13_01095).
2. D-Glyceraldehyde 3-phosphate <=> 3-Phospho-D-glyceroyl phosphate. D-Glyceraldehyde 3-phosphate + Orthophosphate + NAD+ <=> 3-Phospho-D-glyceroyl phosphate + NADH + H+ (R01061, EC 1.2.1.12). Catalysed by glyceraldehyde 3-phosphate dehydrogenase (phosphorylating): gap (BWL13_01093).
3. 3-Phospho-D-glyceroyl phosphate <=> 3-Phospho-D-glycerate. ATP + 3-Phospho-D-glycerate <=> ADP + 3-Phospho-D-glyceroyl phosphate (R01512, EC 2.7.2.3). Catalysed by phosphoglycerate kinase: pgk (BWL13_01094).
4. 3-Phospho-D-glycerate <=> 2-Phospho-D-glycerate. 2-Phospho-D-glycerate <=> 3-Phospho-D-glycerate (R01518, EC 5.4.2.11). Catalysed by 2,3-bisphosphoglycerate-dependent phosphoglycerate mutase: gpmA (BWL13_00868).
5. 2-Phospho-D-glycerate <=> Phosphoenolpyruvate. 2-Phospho-D-glycerate <=> Phosphoenolpyruvate + H2O (R00658, EC 4.2.1.11). Catalysed by enolase 1/2/3: eno (BWL13_01784).
6. Phosphoenolpyruvate => Pyruvate. ATP + Pyruvate <=> ADP + Phosphoenolpyruvate (R00200, EC 2.7.1.40). Catalysed by pyruvate kinase: pyk (BWL13_01432).

Ornithine biosynthesis, glutamate => ornithine (module M00028, complete in this genome):
1. L-Glutamate => N-Acetyl-L-glutamate. Acetyl-CoA + L-Glutamate <=> CoA + N-Acetyl-L-glutamate (R00259, EC 2.3.1.1). Catalysed by amino-acid N-acetyltransferase: argA (BWL13_00290); glutamate N-acetyltransferase / amino-acid N-acetyltransferase: argJ (BWL13_00971).
2. N-Acetyl-L-glutamate => N-Acetyl-L-glutamate 5-phosphate. ATP + N-Acetyl-L-glutamate <=> ADP + N-Acetyl-L-glutamate 5-phosphate (R02649, EC 2.7.2.8). Catalysed by acetylglutamate kinase: argB (BWL13_00972).
3. N-Acetyl-L-glutamate 5-phosphate => N-Acetyl-L-glutamate 5-semialdehyde. N-Acetyl-L-glutamate 5-semialdehyde + Orthophosphate + NADP+ <=> N-Acetyl-L-glutamate 5-phosphate + NADPH + H+ (R03443, EC 1.2.1.38). Catalysed by N-acetyl-gamma-glutamyl-phosphate reductase: argC (BWL13_00970).
4. N-Acetyl-L-glutamate 5-semialdehyde => N-Acetylornithine. N-Acetylornithine + 2-Oxoglutarate <=> N-Acetyl-L-glutamate 5-semialdehyde + L-Glutamate (R02283, EC 2.6.1.11). Catalysed by acetylornithine/N-succinyldiaminopimelate aminotransferase: argD.
5. N-Acetylornithine => L-Ornithine. N-Acetylornithine + L-Glutamate <=> L-Ornithine + N-Acetyl-L-glutamate (R02282, EC 2.3.1.35). Catalysed by glutamate N-acetyltransferase / amino-acid N-acetyltransferase: argJ.

Pentose phosphate pathway, non-oxidative phase, fructose-6P => ribose-5P (module M00007, complete in this genome):
1. D-Fructose 6-phosphate + D-Glyceraldehyde 3-phosphate <=> D-Erythrose 4-phosphate + D-Xylulose 5-phosphate (R01067, EC 2.2.1.1). Catalysed by transketolase: tkt (BWL13_01102).
2. D-Erythrose 4-phosphate + D-Fructose 6-phosphate <=> Sedoheptulose 7-phosphate + D-Glyceraldehyde 3-phosphate. Sedoheptulose 7-phosphate + D-Glyceraldehyde 3-phosphate <=> D-Erythrose 4-phosphate + D-Fructose 6-phosphate (R08575, EC 2.2.1.2). Catalysed by transaldolase: tal (BWL13_01101).
3. Sedoheptulose 7-phosphate + D-Glyceraldehyde 3-phosphate <=> D-Ribose 5-phosphate + D-Xylulose 5-phosphate (R01641, EC 2.2.1.1). Catalysed by transketolase: tkt.
4. D-Xylulose 5-phosphate <=> D-Ribulose 5-phosphate. D-Ribulose 5-phosphate <=> D-Xylulose 5-phosphate (R01529, EC 5.1.3.1). Catalysed by ribulose-phosphate 3-epimerase: rpe (BWL13_01419).
5. D-Ribulose 5-phosphate <=> D-Ribose 5-phosphate. D-Ribose 5-phosphate <=> D-Ribulose 5-phosphate (R01056, EC 5.3.1.6). Catalysed by ribose 5-phosphate isomerase B: rpiB (BWL13_01469).

Serine biosynthesis, glycerate-3P => serine (module M00020, complete in this genome):
1. 3-Phospho-D-glycerate <=> 3-Phosphonooxypyruvate. 3-Phospho-D-glycerate + NAD+ <=> 3-Phosphonooxypyruvate + NADH + H+ (R01513, EC 1.1.1.95). Catalysed by D-3-phosphoglycerate dehydrogenase / 2-oxoglutarate reductase: serA (BWL13_01581).
2. 3-Phosphonooxypyruvate <=> O-Phospho-L-serine. O-Phospho-L-serine + 2-Oxoglutarate <=> 3-Phosphonooxypyruvate + L-Glutamate (R04173, EC 2.6.1.52). Catalysed by phosphoserine aminotransferase: serC (BWL13_02031).
3. O-Phospho-L-serine => L-Serine. O-Phospho-L-serine + H2O <=> L-Serine + Orthophosphate (R00582, EC 3.1.3.3). Catalysed by phosphoserine phosphatase: serB (BWL13_01125).

Citrate cycle, first carbon oxidation, oxaloacetate => 2-oxoglutarate (module M00010, complete in this genome):
1. Oxaloacetate + Acetyl-CoA => Citrate. Citrate + CoA <=> Acetyl-CoA + H2O + Oxaloacetate (R00351, EC 2.3.3.1, 2.3.3.5). Catalysed by citrate synthase: gltA2 (BWL13_01714); 2-methylcitrate synthase: gltA (BWL13_02553).
2. Citrate => Isocitrate. Citrate <=> cis-Aconitate + H2O (R01325, EC 4.2.1.3). Catalysed by aconitate hydratase: acnA (BWL13_01343). Then: Isocitrate <=> cis-Aconitate + H2O (R01900, EC 4.2.1.3). Catalysed by aconitate hydratase: acnA. Alternatively: Citrate <=> Isocitrate (R01324, EC 4.2.1.3). Catalysed by aconitate hydratase: acnA.
3. Isocitrate => 2-Oxoglutarate. Isocitrate + NADP+ <=> Oxalosuccinate + NADPH + H+ (R01899, EC 1.1.1.42). Catalysed by isocitrate dehydrogenase: icd (BWL13_02327). Then: Oxalosuccinate <=> 2-Oxoglutarate + CO2 (R00268, EC 1.1.1.42). Catalysed by isocitrate dehydrogenase: icd. Alternatively: Isocitrate + NADP+ <=> 2-Oxoglutarate + CO2 + NADPH + H+ (R00267, EC 1.1.1.42). Catalysed by isocitrate dehydrogenase: icd.

Proline biosynthesis, glutamate => proline (module M00015, complete in this genome):
1. L-Glutamate => L-Glutamyl 5-phosphate. ATP + L-Glutamate <=> ADP + L-Glutamyl 5-phosphate (R00239, EC 2.7.2.11). Catalysed by glutamate 5-kinase: proB (BWL13_01186).
2. L-Glutamyl 5-phosphate => L-Glutamate 5-semialdehyde. L-Glutamate 5-semialdehyde + Orthophosphate + NADP+ <=> L-Glutamyl 5-phosphate + NADPH + H+ (R03313, EC 1.2.1.41). Catalysed by glutamate-5-semialdehyde dehydrogenase: proA_2 (BWL13_01187).
3. L-Glutamate 5-semialdehyde => (S)-1-Pyrroline-5-carboxylate. L-Glutamate 5-semialdehyde <=> (S)-1-Pyrroline-5-carboxylate + H2O (R03314). Non-enzymatic.
4. (S)-1-Pyrroline-5-carboxylate => L-Proline. L-Proline + NADP+ <=> (S)-1-Pyrroline-5-carboxylate + NADPH + H+ (R01251, EC 1.5.1.2). Catalysed by pyrroline-5-carboxylate reductase: proC (BWL13_00558).

Arginine biosynthesis, ornithine => arginine (module M00844, complete in this genome):
1. Carbamoyl phosphate + L-Ornithine => L-Citrulline. Carbamoyl phosphate + L-Ornithine <=> Orthophosphate + L-Citrulline (R01398, EC 2.1.3.3). Catalysed by ornithine carbamoyltransferase: argF (BWL13_00974).
2. L-Citrulline + L-Aspartate => N-(L-Arginino)succinate. ATP + L-Citrulline + L-Aspartate <=> AMP + Diphosphate + N-(L-Arginino)succinate (R01954, EC 6.3.4.5). Catalysed by argininosuccinate synthase: argG (BWL13_00050).
3. N-(L-Arginino)succinate => L-Arginine + Fumarate. N-(L-Arginino)succinate <=> Fumarate + L-Arginine (R01086, EC 4.3.2.1). Catalysed by argininosuccinate lyase: argH (BWL13_00976).

Cysteine biosynthesis, serine => cysteine (module M00021, complete in this genome):
1. L-Serine => O-Acetyl-L-serine. L-Serine + Acetyl-CoA <=> O-Acetyl-L-serine + CoA (R00586, EC 2.3.1.30). Catalysed by serine O-acetyltransferase: cysE (BWL13_02095).
2. O-Acetyl-L-serine + Hydrogen sulfide => L-Cysteine. O-Acetyl-L-serine + Hydrogen sulfide <=> L-Cysteine + Acetate (R00897, EC 2.5.1.47). Catalysed by cysteine synthase: cysK1 (BWL13_02094).

Shikimate pathway, phosphoenolpyruvate + erythrose-4P => chorismate (module M00022, partly present):
1. Phosphoenolpyruvate + D-Erythrose 4-phosphate => 2-Dehydro-3-deoxy-D-arabino-heptonate 7-phosphate. Phosphoenolpyruvate + D-Erythrose 4-phosphate + H2O <=> 2-Dehydro-3-deoxy-D-arabino-heptonate 7-phosphate + Orthophosphate (R01826, EC 2.5.1.54). Catalysed by 3-deoxy-7-phosphoheptulonate synthase: aroH (BWL13_01033).
2. 2-Dehydro-3-deoxy-D-arabino-heptonate 7-phosphate => 3-Dehydroquinate. 2-Dehydro-3-deoxy-D-arabino-heptonate 7-phosphate <=> 3-Dehydroquinate + Orthophosphate (R03083, EC 4.2.3.4). Catalysed by 3-dehydroquinate synthase: aroB (BWL13_01395).
3. 3-Dehydroquinate => 3-Dehydroshikimate. 3-Dehydroquinate <=> 3-Dehydroshikimate + H2O (R03084, EC 4.2.1.10). Catalysed by 3-dehydroquinate dehydratase II: aroQ (BWL13_01397).
4. 3-Dehydroshikimate => Shikimate. Reaction R02413. No gene is listed for this step.
5. Shikimate => Shikimate 3-phosphate. ATP + Shikimate <=> ADP + Shikimate 3-phosphate (R02412, EC 2.7.1.71). Catalysed by shikimate kinase: aroK (BWL13_01394).
6. Shikimate 3-phosphate => 5-O-(1-Carboxyvinyl)-3-phosphoshikimate. Phosphoenolpyruvate + Shikimate 3-phosphate <=> Orthophosphate + 5-O-(1-Carboxyvinyl)-3-phosphoshikimate (R03460, EC 2.5.1.19). Catalysed by 3-phosphoshikimate 1-carboxyvinyltransferase: aroA (BWL13_02160).
7. 5-O-(1-Carboxyvinyl)-3-phosphoshikimate => Chorismate. 5-O-(1-Carboxyvinyl)-3-phosphoshikimate <=> Chorismate + Orthophosphate (R01714, EC 4.2.3.5). Catalysed by chorismate synthase: aroC (BWL13_01393).

Tryptophan biosynthesis, chorismate => tryptophan (module M00023, partly present):
1. Chorismate => Anthranilate. Reaction R00985 or R00986. No gene is listed for this step.
2. Anthranilate => N-(5-Phospho-D-ribosyl)anthranilate. N-(5-Phospho-D-ribosyl)anthranilate + Diphosphate <=> Anthranilate + 5-Phospho-alpha-D-ribose 1-diphosphate (R01073, EC 2.4.2.18). Catalysed by anthranilate phosphoribosyltransferase: trpD (BWL13_01076).
3. N-(5-Phospho-D-ribosyl)anthranilate <=> 1-(2-Carboxyphenylamino)-1-deoxy-D-ribulose 5-phosphate (R03509, EC 5.3.1.24). Catalysed by phosphoribosyl isomerase A: hisA.
4. 1-(2-Carboxyphenylamino)-1-deoxy-D-ribulose 5-phosphate => Indoleglycerol phosphate. 1-(2-Carboxyphenylamino)-1-deoxy-D-ribulose 5-phosphate <=> Indoleglycerol phosphate + CO2 + H2O (R03508, EC 4.1.1.48). Catalysed by indole-3-glycerol phosphate synthase: trpC (BWL13_01426).
5. Indoleglycerol phosphate => L-Tryptophan. L-Serine + Indoleglycerol phosphate <=> L-Tryptophan + D-Glyceraldehyde 3-phosphate + H2O (R02722, EC 4.2.1.20). Catalysed by tryptophan synthase alpha chain: trpA (BWL13_01428); tryptophan synthase beta chain: trpB (BWL13_01427).

Phenylalanine biosynthesis, chorismate => phenylpyruvate => phenylalanine (module M00024, partly present):
1. Chorismate <=> Prephenate (R01715, EC 5.4.99.5). Catalysed by chorismate mutase: tyrA_1 (BWL13_00068).
2. Prephenate => Phenylpyruvate. Prephenate <=> Phenylpyruvate + H2O + CO2 (R01373, EC 4.2.1.51). Catalysed by prephenate dehydratase: pheA (BWL13_00416).
3. Phenylpyruvate => L-Phenylalanine. L-Phenylalanine + 2-Oxoglutarate <=> Phenylpyruvate + L-Glutamate (R00694, EC 2.6.1.1, 2.6.1.9). Catalysed by aspartate aminotransferase: BWL13_00656; histidinol-phosphate aminotransferase: hisC, pat.

Tyrosine biosynthesis, chorismate => HPP => tyrosine (module M00025, partly present):
1. Chorismate => Prephenate. Reaction R01715 (tyrA_1), as in step 1 of module M00024.
2. Prephenate => 3-(4-Hydroxyphenyl)pyruvate. Prephenate + NAD+ <=> 3-(4-Hydroxyphenyl)pyruvate + CO2 + NADH + H+ (R01728, EC 1.3.1.12). Catalysed by prephenate dehydrogenase: tyrA_2 (BWL13_00997).
3. 3-(4-Hydroxyphenyl)pyruvate => L-Tyrosine. L-Tyrosine + 2-Oxoglutarate <=> 3-(4-Hydroxyphenyl)pyruvate + L-Glutamate (R00734, EC 2.6.1.1, 2.6.1.9). Catalysed by aspartate aminotransferase: BWL13_00656; histidinol-phosphate aminotransferase: hisC, pat.

Isoleucine biosynthesis, pyruvate => 2-oxobutanoate (module M00535, partly present):
1. Pyruvate => (R)-2-Methylmalate. Reaction R07399. No gene is listed for this step.
2. (R)-2-Methylmalate => 2-Methylmaleate. (R)-2-Methylmalate <=> 2-Methylmaleate + H2O (R03896, EC 4.2.1.35). Catalysed by 3-isopropylmalate/(R)-2-methylmalate dehydratase large subunit: leuC (BWL13_01559); 3-isopropylmalate/(R)-2-methylmalate dehydratase small subunit: leuD (BWL13_01558).
3. 2-Methylmaleate => D-erythro-3-Methylmalate. 2-Methylmaleate + H2O <=> D-erythro-3-Methylmalate (R03898, EC 4.2.1.35). Catalysed by 3-isopropylmalate/(R)-2-methylmalate dehydratase large subunit: leuC; 3-isopropylmalate/(R)-2-methylmalate dehydratase small subunit: leuD.
4. D-erythro-3-Methylmalate => 2-Oxobutanoate. 2-Oxobutanoate + CO2 + NADH + H+ <=> D-erythro-3-Methylmalate + NAD+ (R00994, EC 1.1.1.85). Catalysed by 3-isopropylmalate dehydrogenase: leuB (BWL13_01578).

Formaldehyde assimilation, ribulose monophosphate pathway (module M00345, partly present):
1. D-Ribulose 5-phosphate + Formaldehyde <=> D-arabino-Hex-3-ulose 6-phosphate. Reaction R05338. No gene is listed for this step.
2. D-arabino-Hex-3-ulose 6-phosphate <=> D-Fructose 6-phosphate. Reaction R05339. No gene is listed for this step.
3. D-Fructose 6-phosphate <=> D-Fructose 1,6-bisphosphate. ATP + D-Fructose 6-phosphate <=> ADP + D-Fructose 1,6-bisphosphate (R00756, EC 2.7.1.11). Catalysed by ATP-dependent phosphofructokinase / diphosphate-dependent phosphofructokinase: pfp (BWL13_02047).
4. D-Fructose 1,6-bisphosphate <=> D-Glyceraldehyde 3-phosphate. D-Fructose 1,6-bisphosphate <=> Glycerone phosphate + D-Glyceraldehyde 3-phosphate (R01068, EC 4.1.2.13). Catalysed by fructose-bisphosphate aldolase, class II: fba (BWL13_01758).

Further reactions:
* L-Threonine => 2-Oxobutanoate. L-Threonine <=> 2-Oxobutanoate + Ammonia (R00996, EC 4.3.1.19). Catalysed by threonine dehydratase: tdcB (BWL13_01775).
* L-Methionine => S-Adenosyl-L-methionine. Orthophosphate + Diphosphate + S-Adenosyl-L-methionine <=> ATP + L-Methionine + H2O (R00177, EC 2.5.1.6). Catalysed by S-adenosylmethionine synthetase: metK (BWL13_01415).
* S-Adenosyl-L-homocysteine => S-Ribosyl-L-homocysteine. S-Adenosyl-L-homocysteine + H2O <=> S-Ribosyl-L-homocysteine + Adenine (R00194, EC 3.2.2.9). Catalysed by adenosylhomocysteine nucleosidase: mtnN (BWL13_00552).
* L-Arginine => L-Ornithine + Urea. L-Arginine + H2O <=> L-Ornithine + Urea (R00551, EC 3.5.3.1). Catalysed by arginase: arg (BWL13_02125).
* O-Phospho-L-homoserine => L-Threonine. O-Phospho-L-homoserine + H2O <=> L-Threonine + Orthophosphate (R01466, EC 4.2.3.1). Catalysed by threonine synthase: thrC (BWL13_02100).
* L-Arogenate => L-Phenylalanine. L-Arogenate <=> L-Phenylalanine + H2O + CO2 (R00691, EC 4.2.1.51). Catalysed by prephenate dehydratase: pheA.
* L-Serine + L-Homocysteine => L-Cystathionine. L-Serine + L-Homocysteine <=> L-Cystathionine + H2O (R01290, EC 4.2.1.22). Catalysed by cystathionine beta-synthase: cbs (BWL13_00473).
* D-Ribose 5-phosphate => 5-Phospho-alpha-D-ribose 1-diphosphate. ATP + D-Ribose 5-phosphate <=> AMP + 5-Phospho-alpha-D-ribose 1-diphosphate (R01049, EC 2.7.6.1). Catalysed by ribose-phosphate pyrophosphokinase: prs (BWL13_01806).
* Pyruvate => Oxaloacetate. ATP + Pyruvate + HCO3- <=> ADP + Orthophosphate + Oxaloacetate (R00344, EC 6.4.1.1). Catalysed by pyruvate carboxylase: cfiB (BWL13_01027).
* 3-Methyl-2-oxobutanoic acid => alpha-Isopropylmalate. alpha-Isopropylmalate + CoA <=> Acetyl-CoA + 3-Methyl-2-oxobutanoic acid + H2O (R01213, EC 2.3.3.13). Catalysed by 2-isopropylmalate synthase: leuA (BWL13_01263).
* alpha-Isopropylmalate => (2R,3S)-3-Isopropylmalate. (2R,3S)-3-Isopropylmalate <=> alpha-Isopropylmalate (R10170, EC 4.2.1.33). Catalysed by 3-isopropylmalate/(R)-2-methylmalate dehydratase large subunit: leuC; 3-isopropylmalate/(R)-2-methylmalate dehydratase small subunit: leuD.
* (2R,3S)-3-Isopropylmalate => 4-Methyl-2-oxopentanoate. (2R,3S)-3-Isopropylmalate + NAD+ <=> 4-Methyl-2-oxopentanoate + CO2 + NADH + H+ (R10052, EC 1.1.1.85). Catalysed by 3-isopropylmalate dehydrogenase: leuB.
* L-Aspartate <=> Oxaloacetate. L-Aspartate + 2-Oxoglutarate <=> Oxaloacetate + L-Glutamate (R00355, EC 2.6.1.1). Catalysed by aspartate aminotransferase: BWL13_00656.
* L-Glutamate => L-Glutamine. ATP + L-Glutamate + Ammonia <=> ADP + Orthophosphate + L-Glutamine (R00253, EC 6.3.1.2). Catalysed by glutamine synthetase: ipuC (BWL13_00283), glnA_1 (BWL13_01312), glnA_2 (BWL13_01317).
* L-Glutamine => L-Glutamate. 2 L-Glutamate + NADP+ <=> L-Glutamine + 2-Oxoglutarate + NADPH + H+ (R00114, EC 1.4.1.13). Catalysed by glutamate synthase (NADPH) large chain: gltB (BWL13_01430); glutamate synthase (NADPH) small chain: gltD (BWL13_01431).
* L-Threonine <=> Glycine. L-Threonine <=> Glycine + Acetaldehyde (R00751, EC 4.1.2.48). Catalysed by threonine aldolase: ltaE (BWL13_00389).
* Glycine <=> L-Serine. 5,10-Methylenetetrahydrofolate + Glycine + H2O <=> Tetrahydrofolate + L-Serine (R00945, EC 2.1.2.1). Catalysed by glycine hydroxymethyltransferase: glyA1 (BWL13_02313).
* L-Serine => Pyruvate. L-Serine <=> Pyruvate + Ammonia (R00220, EC 4.3.1.17, 4.3.1.19). Catalysed by L-serine dehydratase: sdaA (BWL13_01735); threonine dehydratase: tdcB.
* 2-Oxoglutarate <=> L-Glutamate. L-Alanine + 2-Oxoglutarate <=> Pyruvate + L-Glutamate (R00258, EC 2.6.1.2). Catalysed by alanine-synthesizing transaminase: aspC (BWL13_02172).
* (S)-1-Pyrroline-5-carboxylate => L-Proline. L-Proline + NAD+ <=> (S)-1-Pyrroline-5-carboxylate + NADH + H+ (R01248, EC 1.5.1.2). Catalysed by pyrroline-5-carboxylate reductase: proC.
* O-Phospho-L-serine => L-Cysteine. O-Phospho-L-serine + Hydrogen sulfide <=> L-Cysteine + Orthophosphate (R07274, EC 2.5.1.47). Catalysed by cysteine synthase: cysK1.
* L-Histidinol => L-Histidine. L-Histidinol + 2 NAD+ + H2O <=> L-Histidine + 2 NADH + 2 H+ (R01158, EC 1.1.1.23). Catalysed by histidinol dehydrogenase: hisD.
* L-Leucine <=> 4-Methyl-2-oxopentanoate. L-Leucine + 2-Oxoglutarate <=> 4-Methyl-2-oxopentanoate + L-Glutamate (R01090, EC 2.6.1.42). Catalysed by branched-chain amino acid aminotransferase: ilvE.

Modules complete in this genome:
* Valine/isoleucine biosynthesis, pyruvate => valine / 2-oxobutanoate => isoleucine (M00019)
* Serine biosynthesis, glycerate-3P => serine (M00020)
* Cysteine biosynthesis, serine => cysteine (M00021)
* Histidine biosynthesis, PRPP => histidine (M00026)
* Ornithine biosynthesis, glutamate => ornithine (M00028)
* Citrate cycle, first carbon oxidation, oxaloacetate => 2-oxoglutarate (M00010)
* Glycolysis, core module involving three-carbon compounds (M00002)
* PRPP biosynthesis, ribose-5P => PRPP (M00005)
* Pentose phosphate pathway, non-oxidative phase, fructose-6P => ribose-5P (M00007)
* Proline biosynthesis, glutamate => proline (M00015)
* Lysine biosynthesis, succinyl-DAP pathway, aspartate => lysine (M00016)
* Methionine biosynthesis, aspartate => homoserine => methionine (M00017)
* Threonine biosynthesis, aspartate => homoserine => threonine (M00018)
* Isoleucine biosynthesis, threonine => 2-oxobutanoate => isoleucine (M00570)
* Leucine biosynthesis, 2-oxoisovalerate => 2-oxoisocaproate (M00432)
* Arginine biosynthesis, ornithine => arginine (M00844)
